# Biosynthesis of cofactors - Fenollaria massiliensis
KEGG pathway fms01240
Organism: Fenollaria massiliensis (Prokaryotes > Bacteria > Clostridia > Fenollaria)
The steps and any description are KEGG's general ones. This genome's genes are matched to them by orthology.
Only part of this genome's gene assignments is listed here.
Class: Pathway map

Coenzyme A biosynthesis, pantothenate => CoA (module M00120, complete in this genome):
Step 1: Pantothenate => D-4'-Phosphopantothenate. ATP + Pantothenate <=> ADP + D-4'-Phosphopantothenate (R03018, EC 2.7.1.33). Catalysed by type III pantothenate kinase: M1R53_02645.
Step 2: D-4'-Phosphopantothenate => (R)-4'-Phosphopantothenoyl-L-cysteine. CTP + D-4'-Phosphopantothenate + L-Cysteine <=> CMP + Diphosphate + (R)-4'-Phosphopantothenoyl-L-cysteine (R04231, EC 6.3.2.5). Catalysed by phosphopantothenoylcysteine decarboxylase / phosphopantothenate---cysteine ligase: coaBC (M1R53_03025).
Step 3: (R)-4'-Phosphopantothenoyl-L-cysteine => Pantetheine 4'-phosphate. (R)-4'-Phosphopantothenoyl-L-cysteine <=> Pantetheine 4'-phosphate + CO2 (R03269, EC 4.1.1.36). Catalysed by phosphopantothenoylcysteine decarboxylase / phosphopantothenate---cysteine ligase: coaBC.
Step 4: Pantetheine 4'-phosphate => Dephospho-CoA. ATP + Pantetheine 4'-phosphate <=> Diphosphate + Dephospho-CoA (R03035, EC 2.7.7.3). Catalysed by pantetheine-phosphate adenylyltransferase: coaD (M1R53_03110).
Step 5: Dephospho-CoA => CoA. ATP + Dephospho-CoA <=> ADP + CoA (R00130, EC 2.7.1.24). Catalysed by dephospho-CoA kinase: coaE (M1R53_04810).

C1-unit interconversion, prokaryotes (module M00140, complete in this genome):
Step 1: Tetrahydrofolate => 5,10-Methylenetetrahydrofolate. 5,10-Methylenetetrahydrofolate + Glycine + H2O <=> Tetrahydrofolate + L-Serine (R00945, EC 2.1.2.1). Catalysed by glycine hydroxymethyltransferase: M1R53_02950.
Step 2: 5,10-Methylenetetrahydrofolate <=> 5,10-Methenyltetrahydrofolate. 5,10-Methylenetetrahydrofolate + NADP+ <=> 5,10-Methenyltetrahydrofolate + NADPH (R01220, EC 1.5.1.5). Catalysed by methylenetetrahydrofolate dehydrogenase (NADP+) / methenyltetrahydrofolate cyclohydrolase: M1R53_05075.
Step 3: 5,10-Methenyltetrahydrofolate <=> 10-Formyltetrahydrofolate. 5,10-Methenyltetrahydrofolate + H2O <=> 10-Formyltetrahydrofolate + H+ (R01655, EC 3.5.4.9). Catalysed by methylenetetrahydrofolate dehydrogenase (NADP+) / methenyltetrahydrofolate cyclohydrolase: M1R53_05075; methenyltetrahydrofolate cyclohydrolase: M1R53_07500.
Step 4: 10-Formyltetrahydrofolate => Tetrahydrofolate. Tetrahydrofolate + Formate + ATP <=> ADP + Orthophosphate + 10-Formyltetrahydrofolate (R00943, EC 6.3.4.3). Catalysed by formate--tetrahydrofolate ligase: M1R53_03425.

Cobalamin biosynthesis, anaerobic, uroporphyrinogen III => sirohydrochlorin => cobyrinate a,c-diamide (module M00924, partly present):
Step 1: Uroporphyrinogen III => Precorrin 2. 2 S-Adenosyl-L-methionine + Uroporphyrinogen III <=> 2 S-Adenosyl-L-homocysteine + Precorrin 2 (R03194, EC 2.1.1.107). Catalysed by uroporphyrinogen III methyltransferase / synthase: cobA (M1R53_01325).
Step 2: Precorrin 2 => Sirohydrochlorin. Precorrin 2 + NAD+ <=> Sirohydrochlorin + NADH + H+ (R03947, EC 1.3.1.76). Catalysed by precorrin-2 dehydrogenase: M1R53_01315.
Step 3: Sirohydrochlorin => Cobalt-sirohydrochlorin. Sirohydrochlorin + Cobalt ion <=> Cobalt-sirohydrochlorin + 2 H+ (R05807, EC 4.99.1.3). Catalysed by sirohydrochlorin cobaltochelatase: M1R53_02750.
Step 4: Cobalt-sirohydrochlorin => Cobalt-factor III. Reaction R05808.
Step 5: Cobalt-factor III => Cobalt-precorrin 4. S-Adenosyl-L-methionine + Cobalt-factor III + Reduced acceptor <=> S-Adenosyl-L-homocysteine + Cobalt-precorrin 4 + Acceptor (R11580, EC 2.1.1.272). Catalysed by precorrin-3B C17-methyltransferase / cobalt-factor III methyltransferase: cobJ (M1R53_02795).
Step 6: Cobalt-precorrin 4 => Cobalt-precorrin 5A. Cobalt-precorrin 4 + S-Adenosyl-L-methionine <=> Cobalt-precorrin 5A + S-Adenosyl-L-homocysteine (R05810, EC 2.1.1.271). Catalysed by precorrin-4/cobalt-precorrin-4 C11-methyltransferase: cobM (M1R53_02785).
Step 7: Cobalt-precorrin 5A => Cobalt-precorrin 5B. Cobalt-precorrin 5A + H2O <=> Cobalt-precorrin 5B + Acetaldehyde (R07772, EC 3.7.1.12). Catalysed by cobalt-precorrin 5A hydrolase: M1R53_02790.
Step 8: Cobalt-precorrin 5B => Cobalt-precorrin 6. Cobalt-precorrin 5B + S-Adenosyl-L-methionine <=> Cobalt-precorrin 6 + S-Adenosyl-L-homocysteine (R07773, EC 2.1.1.195). Catalysed by cobalt-precorrin-5B (C1)-methyltransferase: cbiD (M1R53_02770).
Step 9: Cobalt-precorrin 6 => Cobalt-dihydro-precorrin 6. Cobalt-precorrin 6 + NADH + H+ <=> Cobalt-dihydro-precorrin 6 + NAD+ (R05812, EC 1.3.1.106). Catalysed by precorrin-6A/cobalt-precorrin-6A reductase: cobK (M1R53_02800).
Step 10: Cobalt-dihydro-precorrin 6 => Cobalt-precorrin 7. Cobalt-dihydro-precorrin 6 + S-Adenosyl-L-methionine <=> Cobalt-precorrin 7 + S-Adenosyl-L-homocysteine + CO2 (R07774, EC 2.1.1.196). Catalysed by cobalt-precorrin-6B (C15)-methyltransferase: M1R53_02780.
Step 11: Cobalt-precorrin 7 => Cobalt-precorrin 8. Cobalt-precorrin 7 + S-Adenosyl-L-methionine <=> Cobalt-precorrin 8 + S-Adenosyl-L-homocysteine (R07775, EC 2.1.1.289). Catalysed by cobalt-precorrin-7 (C5)-methyltransferase: cbiE (M1R53_02775).
Step 12: Cobalt-precorrin 8 <=> Cobyrinate (R05814, EC 5.4.99.60). Catalysed by precorrin-8X/cobalt-precorrin-8 methylmutase: M1R53_02765.
Step 13: Cobyrinate => Cob(II)yrinate a,c diamide. Cobyrinate + 2 L-Glutamine + 2 ATP + 2 H2O <=> Cob(II)yrinate a,c diamide + 2 L-Glutamate + 2 ADP + 2 Orthophosphate (R05815, EC 6.3.5.11). Catalysed by cobyrinic acid a,c-diamide synthase: M1R53_02760.

Cobalamin biosynthesis, cobyrinate a,c-diamide => cobalamin (module M00122, partly present):
Step 1: Cob(II)yrinate a,c diamide => Adenosyl cobyrinate a,c diamide. Reaction R12184.
Step 2: Adenosyl cobyrinate a,c diamide => Adenosyl cobyrinate hexaamide. Adenosyl cobyrinate a,c diamide + 4 L-Glutamine + 4 ATP + 4 H2O <=> Adenosyl cobyrinate hexaamide + 4 L-Glutamate + 4 Orthophosphate + 4 ADP (R05225, EC 6.3.5.10). Catalysed by adenosylcobyric acid synthase: M1R53_02740.
Step 3: Adenosyl cobyrinate hexaamide => Adenosyl cobinamide. ATP + Adenosyl cobyrinate hexaamide + (R)-1-Aminopropan-2-ol <=> ADP + Orthophosphate + Adenosyl cobinamide (R07302, EC 6.3.1.10). Catalysed by adenosylcobinamide-phosphate synthase: cbiB (M1R53_02745).
Step 4: Adenosyl cobinamide => Adenosyl cobinamide phosphate. Adenosyl cobinamide + ATP <=> Adenosyl cobinamide phosphate + ADP (R05221, EC 2.7.1.156). Catalysed by adenosylcobinamide kinase / adenosylcobinamide-phosphate guanylyltransferase: cobU (M1R53_02810). Alternatively: Adenosyl cobinamide + GTP <=> Adenosyl cobinamide phosphate + GDP (R06558, EC 2.7.1.156). Catalysed by adenosylcobinamide kinase / adenosylcobinamide-phosphate guanylyltransferase: cobU.
* Alternative to steps 3-4: Adenosyl cobyrinate hexaamide => Adenosyl cobinamide phosphate. Adenosyl cobyrinate hexaamide + D-1-Aminopropan-2-ol O-phosphate + ATP <=> Adenosyl cobinamide phosphate + ADP + Orthophosphate (R06529, EC 6.3.1.10). Catalysed by adenosylcobinamide-phosphate synthase: cbiB.
Step 5: Adenosyl cobinamide phosphate => Adenosine-GDP-cobinamide. Adenosyl cobinamide phosphate + GTP <=> Adenosine-GDP-cobinamide + Diphosphate (R05222, EC 2.7.7.62). Catalysed by adenosylcobinamide kinase / adenosylcobinamide-phosphate guanylyltransferase: cobU.
Step 6: New starting compound: Dimethylbenzimidazole => N1-(5-Phospho-alpha-D-ribosyl)-5,6-dimethylbenzimidazole. Reaction R04148.
Step 7: N1-(5-Phospho-alpha-D-ribosyl)-5,6-dimethylbenzimidazole => alpha-Ribazole. N1-(5-Phospho-alpha-D-ribosyl)-5,6-dimethylbenzimidazole + H2O <=> alpha-Ribazole + Orthophosphate (R04594, EC 3.1.3.73). Catalysed by alpha-ribazole phosphatase: M1R53_02820.
Step 8: Adenosine-GDP-cobinamide + alpha-Ribazole => Cobamide coenzyme. Cobamide coenzyme + GMP <=> Adenosine-GDP-cobinamide + alpha-Ribazole (R05223, EC 2.7.8.26). Catalysed by adenosylcobinamide-GDP ribazoletransferase: cobS (M1R53_02815).

Cobalamin biosynthesis, aerobic, uroporphyrinogen III => precorrin 2 => cobyrinate a,c-diamide (module M00925, partly present):
Step 1: Uroporphyrinogen III => Precorrin 2. Reaction R03194 (cobA), as in step 1 of module M00924.
Step 2: Precorrin 2 => Precorrin 3A. Reaction R03948.
Step 3: Precorrin 3A => Precorrin 3B. Reaction R05217.
Step 4: Precorrin 3B => Precorrin 4. S-Adenosyl-L-methionine + Precorrin 3B <=> S-Adenosyl-L-homocysteine + Precorrin 4 (R05180, EC 2.1.1.131). Catalysed by precorrin-3B C17-methyltransferase / cobalt-factor III methyltransferase: cobJ.
Step 5: Precorrin 4 => Precorrin 5. S-Adenosyl-L-methionine + Precorrin 4 <=> S-Adenosyl-L-homocysteine + Precorrin 5 (R05181, EC 2.1.1.133). Catalysed by precorrin-4/cobalt-precorrin-4 C11-methyltransferase: cobM.
Step 6: Precorrin 5 => Precorrin 6X. Reaction R05219.
Step 7: Precorrin 6X => Precorrin 6Y. Precorrin 6Y + NADP+ <=> Precorrin 6X + NADPH + H+ (R05150, EC 1.3.1.54). Catalysed by precorrin-6A/cobalt-precorrin-6A reductase: cobK.
Step 8: Precorrin 6Y => Precorrin 8X. Reaction R05149.
Step 9: Precorrin 8X <=> Hydrogenobyrinate (R05177, EC 5.4.99.61). Catalysed by precorrin-8X/cobalt-precorrin-8 methylmutase: M1R53_02765.
Step 10: Hydrogenobyrinate => Hydrogenobyrinate a,c diamide. Hydrogenobyrinate + 2 L-Glutamine + 2 ATP + 2 H2O <=> Hydrogenobyrinate a,c diamide + 2 Orthophosphate + 2 L-Glutamate + 2 ADP (R05224, EC 6.3.5.9). Catalysed by cobyrinic acid a,c-diamide synthase: M1R53_02760.
Step 11: Hydrogenobyrinate a,c diamide => Cob(II)yrinate a,c diamide. Reaction R05227.

De novo pyrimidine biosynthesis, glutamine (+ PRPP) => UMP (module M00051, partly present):
Step 1: L-Glutamine => Carbamoyl phosphate. Reaction R00575.
Step 2: Carbamoyl phosphate => N-Carbamoyl-L-aspartate. Carbamoyl phosphate + L-Aspartate <=> Orthophosphate + N-Carbamoyl-L-aspartate (R01397, EC 2.1.3.2). Catalysed by aspartate carbamoyltransferase catalytic subunit: pyrB (M1R53_04465).
Step 3: N-Carbamoyl-L-aspartate => (S)-Dihydroorotate. (S)-Dihydroorotate + H2O <=> N-Carbamoyl-L-aspartate (R01993, EC 3.5.2.3). Catalysed by dihydroorotase: M1R53_06900.
Step 4: (S)-Dihydroorotate => Orotate. (S)-Dihydroorotate + NAD+ <=> Orotate + H+ + NADH (R01869, EC 1.3.1.14). Catalysed by dihydroorotate dehydrogenase (NAD+) catalytic subunit: M1R53_04445.
Step 5: Orotate + 5-Phospho-alpha-D-ribose 1-diphosphate => Orotidine 5'-phosphate. Orotidine 5'-phosphate + Diphosphate <=> Orotate + 5-Phospho-alpha-D-ribose 1-diphosphate (R01870, EC 2.4.2.10). Catalysed by orotate phosphoribosyltransferase: pyrE (M1R53_02120).
Step 6: Orotidine 5'-phosphate => UMP. Orotidine 5'-phosphate <=> UMP + CO2 (R00965, EC 4.1.1.23). Catalysed by orotidine-5'-phosphate decarboxylase: pyrF (M1R53_04455).

Siroheme biosynthesis, glutamyl-tRNA => siroheme (module M00846, partly present):
Step 1: L-Glutamyl-tRNA(Glu) => (S)-4-Amino-5-oxopentanoate. Reaction R04109.
Step 2: (S)-4-Amino-5-oxopentanoate => 5-Aminolevulinate. Reaction R02272.
Step 3: 5-Aminolevulinate => Porphobilinogen. 2 5-Aminolevulinate <=> Porphobilinogen + 2 H2O (R00036, EC 4.2.1.24). Catalysed by porphobilinogen synthase: hemB (M1R53_01330).
Step 4: Porphobilinogen => Hydroxymethylbilane. 4 Porphobilinogen + H2O <=> Hydroxymethylbilane + 4 Ammonia (R00084, EC 2.5.1.61). Catalysed by hydroxymethylbilane synthase: hemC (M1R53_01320).
Step 5: Hydroxymethylbilane => Uroporphyrinogen III. Hydroxymethylbilane <=> Uroporphyrinogen III + H2O (R03165, EC 4.2.1.75). Catalysed by uroporphyrinogen III methyltransferase / synthase: cobA.
Step 6: Uroporphyrinogen III => Precorrin 2. Reaction R03194 (cobA), as in step 1 of module M00924.
Step 7: Precorrin 2 => Sirohydrochlorin. Reaction R03947 (M1R53_01315), as in step 2 of module M00924.
Step 8: Sirohydrochlorin => Siroheme. Reaction R02864.

Adenine ribonucleotide biosynthesis, IMP => ADP,ATP (module M00049, partly present):
Step 1: IMP => N6-(1,2-Dicarboxyethyl)-AMP. GTP + IMP + L-Aspartate <=> GDP + Orthophosphate + N6-(1,2-Dicarboxyethyl)-AMP (R01135, EC 6.3.4.4). Catalysed by adenylosuccinate synthase: M1R53_01755.
Step 2: N6-(1,2-Dicarboxyethyl)-AMP => AMP. N6-(1,2-Dicarboxyethyl)-AMP <=> Fumarate + AMP (R01083, EC 4.3.2.2). Catalysed by adenylosuccinate lyase: purB (M1R53_01750).
Step 3: AMP => ADP. ATP + AMP <=> 2 ADP (R00127, EC 2.7.4.3). Catalysed by adenylate kinase: M1R53_01125.
Step 4: ADP => ATP. Reaction R00331.

Lipoic acid biosynthesis, plants and bacteria, octanoyl-ACP => dihydrolipoyl-E2/H (module M00881, partly present):
Step 1: Octanoyl-[acp] => [Lipoyl-carrier protein E2]-N6-octanoyl-L-lysine. Reaction R12427.
Step 2: [Lipoyl-carrier protein E2]-N6-octanoyl-L-lysine => Enzyme N6-(dihydrolipoyl)lysine. [Lipoyl-carrier protein E2]-N6-octanoyl-L-lysine + [Fe-S] cluster scaffold protein carrying a [4Fe-4S]2+ cluster + 2 S-Adenosyl-L-methionine + 2 Reduced [2Fe-2S] ferredoxin + 8 H+ <=> Enzyme N6-(dihydrolipoyl)lysine + [Fe-S] cluster scaffold protein + 2 Hydrogen sulfide + 4 Fe2+ + 2 L-Methionine + 2 5'-Deoxyadenosine + 2 Oxidized [2Fe-2S] ferredoxin (R12423, EC 2.8.1.8). Catalysed by lipoyl synthase: lipA (M1R53_00055).
Step 3: From the substrate of step 1: Octanoyl-[acp] => [Glycine cleavage system H]-N6-octanoyl-L-lysine. Reaction R12428.
Step 4: [Glycine cleavage system H]-N6-octanoyl-L-lysine => Dihydrolipoylprotein. [Glycine cleavage system H]-N6-octanoyl-L-lysine + [Fe-S] cluster scaffold protein carrying a [4Fe-4S]2+ cluster + 2 S-Adenosyl-L-methionine + 2 Reduced [2Fe-2S] ferredoxin + 8 H+ <=> Dihydrolipoylprotein + [Fe-S] cluster scaffold protein + 2 Hydrogen sulfide + 4 Fe2+ + 2 L-Methionine + 2 5'-Deoxyadenosine + 2 Oxidized [2Fe-2S] ferredoxin (R12424, EC 2.8.1.8). Catalysed by lipoyl synthase: lipA.

Further reactions:
* L-Glutamate => L-Glutamyl-tRNA(Glu). tRNA(Glu) + L-Glutamate + ATP <=> L-Glutamyl-tRNA(Glu) + Diphosphate + AMP (R05578, EC 6.1.1.24). Catalysed by nondiscriminating glutamyl-tRNA synthetase: gltX (M1R53_06625).
* 3-Ketoglutaryl-[acp] methyl ester => 3-Hydroxyglutaryl-[acp] methyl ester. 3-Ketoglutaryl-[acp] methyl ester + NADPH + H+ <=> 3-Hydroxyglutaryl-[acp] methyl ester + NADP+ (R10116, EC 1.1.1.100). Catalysed by 3-oxoacyl-[acyl-carrier protein] reductase: M1R53_06560.
* 3-Ketopimeloyl-[acp] methyl ester => 3-Hydroxypimeloyl-[acp] methyl ester. 3-Ketopimeloyl-[acp] methyl ester + NADPH + H+ <=> 3-Hydroxypimeloyl-[acp] methyl ester + NADP+ (R10120, EC 1.1.1.100). Catalysed by 3-oxoacyl-[acyl-carrier protein] reductase: M1R53_06560.
* Riboflavin => FMN. ATP + Riboflavin <=> ADP + FMN (R00549, EC 2.7.1.26). Catalysed by riboflavin kinase / FMN adenylyltransferase: M1R53_04915.
* FMN => FAD. ATP + FMN <=> Diphosphate + FAD (R00161, EC 2.7.7.2). Catalysed by riboflavin kinase / FMN adenylyltransferase: M1R53_04915.
* Adenylyl-[sulfur-carrier protein] => Thiocarboxy-[sulfur-carrier protein]. [Enzyme]-S-sulfanylcysteine + Adenylyl-[sulfur-carrier protein] + Reduced acceptor <=> AMP + Thiocarboxy-[sulfur-carrier protein] + [Enzyme]-cysteine + Acceptor (R07461, EC 2.8.1.4). Catalysed by tRNA uracil 4-sulfurtransferase: thiI (M1R53_06650).
* L-Tyrosine => Iminoglycine. L-Tyrosine + S-Adenosyl-L-methionine + Reduced acceptor <=> Iminoglycine + 4-Cresol + 5'-Deoxyadenosine + L-Methionine + Acceptor (R10246, EC 4.1.99.19). Catalysed by 2-iminoacetate synthase: hydG (M1R53_00520).
* 4-Amino-2-methyl-5-(phosphooxymethyl)pyrimidine => 4-Amino-5-hydroxymethyl-2-methylpyrimidine diphosphate. ATP + 4-Amino-2-methyl-5-(phosphooxymethyl)pyrimidine <=> ADP + 4-Amino-5-hydroxymethyl-2-methylpyrimidine diphosphate (R04509, EC 2.7.4.7). Catalysed by hydroxymethylpyrimidine/phosphomethylpyrimidine kinase: M1R53_06780.
* Nicotinate D-ribonucleotide => Deamino-NAD+. ATP + Nicotinate D-ribonucleotide <=> Diphosphate + Deamino-NAD+ (R03005, EC 2.7.7.18). Catalysed by nicotinate-nucleotide adenylyltransferase: nadD (M1R53_03280).
* Deamino-NAD+ => NAD+. ATP + Deamino-NAD+ + Ammonia <=> AMP + Diphosphate + NAD+ (R00189, EC 6.3.1.5). Catalysed by NAD+ synthase: nadE (M1R53_05035).
* Dihydropteroate => Dihydrofolate. ATP + Dihydropteroate + L-Glutamate <=> ADP + Orthophosphate + Dihydrofolate (R02237, EC 6.3.2.12, 6.3.2.17). Catalysed by dihydrofolate synthase / folylpolyglutamate synthase: M1R53_00915.
* Dihydrofolate <=> Tetrahydrofolate. Tetrahydrofolate + NAD+ <=> Dihydrofolate + NADH + H+ (R00936, EC 1.5.1.3). Catalysed by dihydrofolate reductase: M1R53_02185.
* Dihydrofolate <=> Tetrahydrofolate. Tetrahydrofolate + NADP+ <=> Dihydrofolate + NADPH + H+ (R00939, EC 1.5.1.3). Catalysed by dihydrofolate reductase: M1R53_02185.
* D-Glucose 1-phosphate => UDP-glucose. UTP + D-Glucose 1-phosphate <=> Diphosphate + UDP-glucose (R00289, EC 2.7.7.9). Catalysed by UTP--glucose-1-phosphate uridylyltransferase: galU (M1R53_01800).
* Thiamin monophosphate => Thiamine. Thiamin monophosphate + H2O <=> Thiamine + Orthophosphate (R02135, EC 3.1.3.1). Catalysed by alkaline phosphatase: M1R53_04025.
* Thiamine => Thiamin diphosphate. ATP + Thiamine <=> AMP + Thiamin diphosphate (R00619, EC 2.7.6.2). Catalysed by thiamine pyrophosphokinase: M1R53_03080.
* Dethiobiotin => Biotin. Dethiobiotin + Sulfur donor + 2 S-Adenosyl-L-methionine + 2 e- + 2 H+ <=> Biotin + 2 L-Methionine + 2 5'-Deoxyadenosine (R01078, EC 2.8.1.6). Catalysed by biotin synthase: hydE (M1R53_00515).
* UMP <=> UDP. ATP + UMP <=> ADP + UDP (R00158, EC 2.7.4.22). Catalysed by uridylate kinase: pyrH (M1R53_04120).
* L-Glutamate => gamma-L-Glutamyl-L-cysteine. ATP + L-Glutamate + L-Cysteine <=> ADP + Orthophosphate + gamma-L-Glutamyl-L-cysteine (R00894, EC 6.3.2.2). Catalysed by glutamate---cysteine ligase: M1R53_01185.
* D-Ribose 5-phosphate + D-Glyceraldehyde 3-phosphate + L-Glutamine => Pyridoxal phosphate. D-Ribose 5-phosphate + D-Glyceraldehyde 3-phosphate + L-Glutamine <=> Pyridoxal phosphate + L-Glutamate + 3 H2O + Orthophosphate (R10089, EC 4.3.3.6). Catalysed by pyridoxal 5'-phosphate synthase pdxS subunit: pdxS (M1R53_00395).
* 7,8-Dihydroneopterin 3'-triphosphate => 7,8-Dihydroneopterin. 7,8-Dihydroneopterin 3'-triphosphate + 3 H2O <=> 7,8-Dihydroneopterin + 3 Orthophosphate (R04620, EC 3.1.3.1). Catalysed by alkaline phosphatase: M1R53_04025.
* NAD+ => NADP+. ATP + NAD+ <=> ADP + NADP+ (R00104, EC 2.7.1.23). Catalysed by NAD+ kinase: M1R53_05620.
* Dihydrofolate <=> Folate. Dihydrofolate + NAD+ <=> Folate + NADH + H+ (R02235, EC 1.5.1.3). Catalysed by dihydrofolate reductase: M1R53_02185.
* Folate => Tetrahydrofolate. Tetrahydrofolate + 2 NAD+ <=> Folate + 2 NADH + 2 H+ (R00937, EC 1.5.1.3). Catalysed by dihydrofolate reductase: M1R53_02185.
* Tetrahydrofolate <=> THF-L-glutamate. ATP + Tetrahydrofolate + L-Glutamate <=> ADP + Orthophosphate + THF-L-glutamate (R00942, EC 6.3.2.17). Catalysed by dihydrofolate synthase / folylpolyglutamate synthase: M1R53_00915.
* Folate => Tetrahydrofolate. Tetrahydrofolate + 2 NADP+ <=> Folate + 2 NADPH + 2 H+ (R00940, EC 1.5.1.3). Catalysed by dihydrofolate reductase: M1R53_02185.
* Dihydrofolate <=> Folate. Dihydrofolate + NADP+ <=> Folate + NADPH + H+ (R02236, EC 1.5.1.3). Catalysed by dihydrofolate reductase: M1R53_02185.
* 4-Amino-5-hydroxymethyl-2-methylpyrimidine => 4-Amino-2-methyl-5-(phosphooxymethyl)pyrimidine. ATP + 4-Amino-5-hydroxymethyl-2-methylpyrimidine <=> ADP + 4-Amino-2-methyl-5-(phosphooxymethyl)pyrimidine (R03471, EC 2.7.1.49). Catalysed by hydroxymethylpyrimidine/phosphomethylpyrimidine kinase: M1R53_06780.
* Enzyme N6-(dihydrolipoyl)lysine <=> Enzyme N6-(lipoyl)lysine. Enzyme N6-(dihydrolipoyl)lysine + NAD+ <=> Enzyme N6-(lipoyl)lysine + NADH + H+ (R07618, EC 1.8.1.4). Catalysed by dihydrolipoyl dehydrogenase: lpdA (M1R53_03120).
* L-Methionine => S-Adenosyl-L-methionine. Orthophosphate + Diphosphate + S-Adenosyl-L-methionine <=> ATP + L-Methionine + H2O (R00177, EC 2.5.1.6). Catalysed by S-adenosylmethionine synthetase: metK (M1R53_06545).
* Nicotinate => Nicotinate D-ribonucleotide. Nicotinate D-ribonucleotide + Diphosphate + ADP + Orthophosphate <=> Nicotinate + 5-Phospho-alpha-D-ribose 1-diphosphate + ATP + H2O + H+ (R01724, EC 6.3.4.21). Catalysed by nicotinate phosphoribosyltransferase: M1R53_06795.
* L-Cysteine => [Enzyme]-S-sulfanylcysteine. [Enzyme]-cysteine + L-Cysteine <=> [Enzyme]-S-sulfanylcysteine + L-Alanine (R07460, EC 2.8.1.7). Catalysed by cysteine desulfurase: nifS (M1R53_03320), M1R53_06655.
* Octanoic acid => [Lipoyl-carrier protein E2]-N6-octanoyl-L-lysine. ATP + Octanoic acid + Lipoyl-carrier protein E2 <=> [Lipoyl-carrier protein E2]-N6-octanoyl-L-lysine + AMP + Diphosphate (R12429, EC 6.3.1.20). Catalysed by lipoate---protein ligase: M1R53_00050.
* 7,8-Dihydrobiopterin => Tetrahydrobiopterin. Tetrahydrobiopterin + NADP+ <=> 7,8-Dihydrobiopterin + NADPH + H+ (R11765, EC 1.5.1.3). Catalysed by dihydrofolate reductase: M1R53_02185.
* THF-polyglutamate <=> THF-polyglutamate. ATP + THF-polyglutamate(n) + L-Glutamate <=> ADP + Orthophosphate + THF-polyglutamate(n+1) (R04241, EC 6.3.2.17). Catalysed by dihydrofolate synthase / folylpolyglutamate synthase: M1R53_00915.

Modules complete in this genome:
* C1-unit interconversion, prokaryotes (M00140)
* Coenzyme A biosynthesis, pantothenate => CoA (M00120)
